seleno-amino acid biosynthesis (plants) in Enterobacter hormaechei
Subsystem of Enterobacter-Hormaechei (paromita98/RECONSTRUCTION-OF-GENOME-SCALE-METABOLIC-MODEL), a genome-scale metabolic model of Enterobacter hormaechei. It holds 15 reactions and 8 genes.

1. acetyl-CoA:L-serine O-acetyltransferase (rxn00423_c0), EC 2.3.1.30
   Acetyl-CoA + L-Serine => CoA + O-Acetyl-L-serine  (cytosol)
   Genes: NZ_CP035385_1_158904_159722
   KEGG R00586; MetaNetX MNXR104275

2. O3-acetyl-L-serine:hydrogen-sulfide 2-amino-2-carboxyethyltransferase (rxn00649_c0), EC 2.5.1.47
   O-Acetyl-L-serine + H2S => Acetate + L-Cysteine  (cytosol)
   Genes: NZ_CP035385_1_3371141_3372076 or NZ_CP035385_1_3376790_3376305
   KEGG R00897; MetaNetX MNXR97007

3. O3-Acetyl-L-serine acetate-lyase (adding hydrogen sulfide) (rxn02246_c0), EC 2.5.1.47
   O-Acetyl-L-serine + H2S2O3 <=> H+ + Acetate + S-sulfocysteine  (cytosol)
   Genes: NZ_CP035385_1_3371141_3372076 or NZ_CP035385_1_3376790_3376305
   KEGG R03132; MetaNetX MNXR95415

4. cysteine synthase (Selenide) (rxn09886_c0), EC 2.5.1.47
   O-Acetyl-L-serine + Selenide <=> H+ + Acetate + L-Selenocysteine  (cytosol)
   Genes: NZ_CP035385_1_3371141_3372076 or NZ_CP035385_1_3376790_3376305
   KEGG R03601; MetaNetX MNXR95414

5. L-Cysteine hydrogen-sulfide-lyase (deaminating; pyruvate-forming) (rxn00566_c0), EC 4.4.1.13, 4.4.1.6, 4.4.1.8
   H2O + L-Cysteine => H+ + Pyruvate + NH3 + H2S  (cytosol)
   Genes: NZ_CP035385_1_2000799_1999672 or NZ_CP035385_1_4710778_4709621
   KEGG R00782; MetaNetX MNXR96994

6. L-Cystine L-Cysteine-lyase (deaminating) (rxn01735_c0), EC 4.4.1.13, 4.4.1.6, 4.4.1.8
   H2O + L-Cystine <=> Pyruvate + NH3 + Thiocysteine  (cytosol)
   Genes: NZ_CP035385_1_2000799_1999672 or NZ_CP035385_1_4710778_4709621
   KEGG R02408; MetaNetX MNXR96943

7. O3-Acetyl-L-serine acetate-lyase (adding hydrogen sulfide) (rxn02571_c0), EC 2.5.1.47
   O-Acetyl-L-serine + Selenide => H+ + Acetate + Selenocysteine  (cytosol)
   Genes: NZ_CP035385_1_3371141_3372076 or NZ_CP035385_1_3376790_3376305
   KEGG R03601; MetaNetX MNXR95414

8. O3-acetyl-L-serine:thiosulfate 2-amino-2-carboxyethyltransferase (reducing, L-cysteine-forming) (rxn05733_c0), EC 2.5.1.47
   O-Acetyl-L-serine + H2S2O3 + trdrd => H+ + Acetate + Sulfite + L-Cysteine + trdox  (cytosol)
   Genes: NZ_CP035385_1_3371141_3372076 or NZ_CP035385_1_3376790_3376305
   KEGG R04859; MetaNetX MNXR95636

9. Cystathionine L-homocysteine-lyase (deaminating) (rxn00950_c0), EC 4.4.1.13, 4.4.1.6, 4.4.1.8
   H2O + Cystathionine => Pyruvate + NH3 + Homocysteine  (cytosol)
   Genes: NZ_CP035385_1_2000799_1999672 or NZ_CP035385_1_4011897_4013081

10. 5-Methyltetrahydropteroyltri-L-glutamate:L-homocysteine S-methyltransferase (rxn03052_c0), EC 2.1.1.14
   Homocysteine + 5-Methyltetrahydropteroyltri-L-glutamate => L-Methionine + Tetrahydropteroyltri-L-glutamate  (cytosol)
   Genes: NZ_CP035385_1_204915_207173
   KEGG R04405; MetaNetX MNXR101555

11. 5-methyltetrahydropteroyltri-L-glutamate:L-selenohomocysteine Se-methyltransferase (rxn16206_c0), EC 2.1.1.14
   5-Methyltetrahydropteroyltri-L-glutamate + Selenohomocysteine <=> Tetrahydropteroyltri-L-glutamate + Selenomethionine  (cytosol)
   Genes: NZ_CP035385_1_204915_207173 or NZ_CP035385_1_287773_291315

12. Selenocystathionine L-homocysteine-lyase (deaminating) (rxn03379_c0), EC 4.4.1.13, 4.4.1.6, 4.4.1.8
   H2O + Selenocystathionine => Pyruvate + NH3 + Selenohomocysteine  (cytosol)
   Genes: NZ_CP035385_1_2000799_1999672 or NZ_CP035385_1_4011897_4013081
   KEGG R04941; MetaNetX MNXR104316

13. S-Alkyl-L-cysteine alkylthiol-lyase (deaminating) (rxn06282_c0), EC 4.4.1.13, 4.4.1.6, 4.4.1.8
   H2O + H+ + S-Alkyl-L-cysteine => Pyruvate + NH3 + Alkyl thiol  (cytosol)
   Genes: NZ_CP035385_1_2000799_1999672 or NZ_CP035385_1_4011897_4013081
   KEGG R02953; MetaNetX MNXR107849

14. RS-CH2-CH(NH3+)COO- thiol-lyase (deaminating) (rxn06404_c0), EC 4.4.1.13, 4.4.1.6, 4.4.1.8
   H2O + H+ + S-Aryl-L-cysteine => Pyruvate + NH3 + RSH  (cytosol)
   Genes: NZ_CP035385_1_2000799_1999672 or NZ_CP035385_1_4011897_4013081
   KEGG R03528; MetaNetX MNXR108231

15. L-cystathionine L-homocysteine-lyase (deaminating; pyruvate-forming) (rxn15166_c0), EC 4.4.1.13, 4.4.1.6, 4.4.1.8
   H2O + (2R)-2-azaniumyl-4-{[(2R)-2-azaniumyl-2-carboxylatoethyl]sulfanyl}butanoate => Pyruvate + NH3 + Homocysteine  (cytosol)
   Genes: NZ_CP035385_1_2000799_1999672 or NZ_CP035385_1_4011897_4013081

Genes: NZ_CP035385_1_158904_159722, NZ_CP035385_1_2000799_1999672, NZ_CP035385_1_4710778_4709621, NZ_CP035385_1_3371141_3372076, NZ_CP035385_1_3376790_3376305, NZ_CP035385_1_4011897_4013081, NZ_CP035385_1_204915_207173, NZ_CP035385_1_287773_291315